Purine Nucleotide Cycle in Homo sapiens
Subsystem of S1SBMLmodel (Benjamin-Reyes-S/MitoCore-curation-workflow), a genome-scale metabolic model of Homo sapiens. It holds 5 reactions and 7 genes.

1. AMPD1 AMP + H2O --> IMP + Ammonia, EC 3.5.4.6, 3.5.4.17
   H2O + H + AMP => Ammonia + IMP  (cytosol)
   Genes: AMPD1 or AMPD2 or AMPD3
   Rhea 14777; KEGG R00181; MetaNetX MNXR190279

2. ADSS GTP + IMP + L-Aspartate --> GDP + Orthophosphate + N6-(1,2-Dicarboxyethyl)-AMP, EC 6.3.4.4
   L-Aspartate [cytosol] + GTP [cytosol] + IMP [cytosol] + 0.0126788 prot_pool pseudometabolite for unmeasured proteins [autoPACMEN] => 2 H [cytosol] + Orthophosphate [cytosol] + GDP [cytosol] + N6-(1,2-Dicarboxyethyl)-AMP [cytosol] + arm reaction metabolite for splitting of ADSS [sMOMENT]
   Genes: ADSS1
   Rhea 15753; KEGG R01135; MetaNetX MNXR192666

3. ADSL1 N6-(1,2-Dicarboxyethyl)-AMP --> Fumarate + AMP, EC 4.3.2.2
   N6-(1,2-Dicarboxyethyl)-AMP [cytosol] + 0.0313311 prot_pool pseudometabolite for unmeasured proteins [autoPACMEN] => AMP [cytosol] + Fumarate [cytosol] + arm reaction metabolite for splitting of ADSL1 [sMOMENT]
   Genes: TNRC6B
   Rhea 16853; KEGG R01083; MetaNetX MNXR95493

4. ADSL1 N6-(1,2-Dicarboxyethyl)-AMP --> Fumarate + AMP, EC 4.3.2.2
   N6-(1,2-Dicarboxyethyl)-AMP [cytosol] + 0.000161499 Pseudo-metabolite of protein ENSG00000239900 [sMOMENT] + 0.0088645 prot_pool pseudometabolite for unmeasured proteins [autoPACMEN] => AMP [cytosol] + Fumarate [cytosol] + arm reaction metabolite for splitting of ADSL1 [sMOMENT]
   Genes: ADSL
   Rhea 16853; KEGG R01083; MetaNetX MNXR95493

5. ADSS GTP + IMP + L-Aspartate --> GDP + Orthophosphate + N6-(1,2-Dicarboxyethyl)-AMP, EC 6.3.4.4
   L-Aspartate [cytosol] + GTP [cytosol] + IMP [cytosol] + 0.000252525 Pseudo-metabolite of protein ENSG00000035687 [sMOMENT] + 0.0126508 prot_pool pseudometabolite for unmeasured proteins [autoPACMEN] => 2 H [cytosol] + Orthophosphate [cytosol] + GDP [cytosol] + N6-(1,2-Dicarboxyethyl)-AMP [cytosol] + arm reaction metabolite for splitting of ADSS [sMOMENT]
   Genes: ADSS2
   Rhea 15753; KEGG R01135; MetaNetX MNXR192666